Galactose metabolism in Histophilus somni 2336
Subsystem of KBase model GCF_000019405.1, a genome-scale metabolic model of Histophilus somni 2336. It holds 6 reactions and 6 genes.
The model file names no subsystems; reactions are grouped by the subsystem or pathway that their identifiers have in BiGG, VMH, KEGG or MetaCyc, so a group may be only a fragment of its pathway.

1. UDPglucose 4-epimerase, EC 5.1.3.2
   UDP-glucose <-> UDP-galactose  (cytosol)
   Genes: galE

2. UTP:alpha-D-galactose-1-phosphate uridylyltransferase, EC 2.7.7.10
   UTP + D-Galactose 1-phosphate <-> PPi + UDP-galactose  (cytosol)
   Genes: galT

3. Galactitol-1-phosphate:NAD oxidoreductase, EC 1.1.1.-, 1.1.1.251
   NAD + Galactitol 1-phosphate <-> NADH + H+ + D-Tagatose 6-phosphate  (cytosol)
   Genes: gatD

4. ATP:D-tagatose-6-phosphate 1-phosphotransferase, EC 2.7.1.11, 2.7.1.144, 2.7.1.56
   ATP + D-Tagatose 6-phosphate <-> ADP + H+ + D-Tagatose 1,6-biphosphate  (cytosol)
   Genes: pfkA

5. D-tagatose 1,6-bisphosphate D-glyceraldehyde-3-phosphate-lyase (glycerone-phosphate-forming), EC 4.1.2.40
   D-Tagatose 1,6-biphosphate <-> Glycerone-phosphate + Glyceraldehyde3-phosphate  (cytosol)
   Genes: HSM_RS05330

6. ATP:D-galactose 1-phosphotransferase, EC 2.7.1.6
   ATP + Galactose <-> ADP + H+ + D-Galactose 1-phosphate  (cytosol)
   Genes: galK

Genes: pfkA, galE, HSM_RS05330, gatD, galT, galK